SRR9205807.asm1 (Gibbons-Lab/2021_microbiome_course_data): Propanoate metabolism
Organism: an organism or community that the file does not name
4 reactions and 2 genes.
The model file names no subsystems; reactions are grouped by the subsystem or pathway that their identifiers have in BiGG, VMH, KEGG or MetaCyc, so a group may be only a fragment of its pathway.

1. Acetyl-CoA synthase (propionate), EC 6.2.1.17
   ATP + CoA + Propionate (n-C3:0) => AMP + Propanoyl-CoA + Diphosphate  (cytosol)
   Genes: k141_2_161

2. PACPT_1
   CoA + Propionyladenylate <=> AMP + Propanoyl-CoA  (cytosol)
   Genes: k141_2_161

3. Propionyl-CoA carboxylase, EC 6.4.1.3
   ATP + Bicarbonate + Propanoyl-CoA => ADP + H+ + (S)-Methylmalonyl-CoA + Phosphate  (cytosol)
   Genes: k141_40_104

4. APAT_1
   ATP + Propionate (n-C3:0) <=> Propionyladenylate + Diphosphate  (cytosol)
   Genes: k141_2_161

Genes: k141_2_161, k141_40_104